# Cardiolipin Biosynthesis CL(i-13:0/i-22:0/i-15:0/18:2(9Z,11Z)) (SMP0060341, PW061291)

Organism: Homo sapiens
Category: Disease

## Summary
Cardiolipin (CL) is an important component of the inner mitochondrial membrane where it constitutes about 20% of the total lipid composition. It is essential for the optimal function of numerous enzymes that are involved in mitochondrial energy metabolism. (Wikipedia) Cardiolipin biosynthesis occurs mainly in the mitochondria, but there also exists an alternative synthesis route for CDP-diacylglycerol that takes place in the endoplasmic reticulum. This second route may supplement this pathway. All membrane-localized enzymes are coloured dark green in the image. First, dihydroxyacetone phosphate (or glycerone phosphate) from glycolysis is used by the cytosolic enzyme glycerol-3-phosphate dehydrogenase [NAD(+)] to synthesize sn-glycerol 3-phosphate. Second, the mitochondrial outer membrane enzyme glycerol-3-phosphate acyltransferase esterifies an acyl-group to the sn-1 position of sn-glycerol 3-phosphate to form 1-acyl-sn-glycerol 3-phosphate (lysophosphatidic acid or LPA). Third, the enzyme 1-acyl-sn-glycerol-3-phosphate acyltransferase converts LPA into phosphatidic acid (PA or 1,2-diacyl-sn-glycerol 3-phosphate) by esterifying an acyl-group to the sn-2 position of the glycerol backbone. PA is then transferred to the inner mitochondrial membrane to continue cardiolipin synthesis. Fourth, magnesium-dependent phosphatidate cytidylyltransferase catalyzes the conversion of PA into CDP-diacylglycerol. Fifth, CDP-diacylglycerol--glycerol-3-phosphate 3-phosphatidyltransferase synthesizes phosphatidylglycerophosphate (PGP). Sixth, phosphatidylglycerophosphatase and protein-tyrosine phosphatase dephosphorylates PGP to form phosphatidylglycerol (PG). Last, cardiolipin synthase catalyzes the synthesis of cardiolipin by transferring a phosphatidyl group from a second CDP-diacylglycerol to PG. It requires a divalent metal cation cofactor. Newly synthesized cardiolipins undergo remodeling, a process carried out by the enzyme tafazzin. A mutated tafazzin gene disrupts this post-synthetic remodeling and causes Barth syndrome (BTHS), an X-linked human disease (PMID: 16973164). BTHS patients seem to lack acyl specificity and consequently, many potential cardiolipin species can exist (PMID: 16226238).

## Proteins
Phosphatidate cytidylyltransferase 2 (CDS2, O95674); Cardiolipin synthase (CRLS1, Q9UJA2); CDP-diacylglycerol--glycerol-3-phosphate 3-phosphatidyltransferase, mitochondrial (PGS1, Q32NB8); Glycerol-3-phosphate acyltransferase 1, mitochondrial (GPAM, Q9HCL2); Glycerol-3-phosphate dehydrogenase [NAD(+)], cytoplasmic (GPD1, P21695); Phosphatidylglycerophosphatase and protein-tyrosine phosphatase 1 (PTPMT1, Q8WUK0); 1-acyl-sn-glycerol-3-phosphate acyltransferase epsilon (AGPAT5, Q9NUQ2)

## Metabolites
CDP-DG(i-13:0/i-22:0); CDP-DG(i-15:0/18:2(9Z,11Z)); CL(i-13:0/i-22:0/i-15:0/18:2(9Z,11Z)); Coenzyme A; Cytidine monophosphate; Cytidine triphosphate; Dihydroxyacetone phosphate; Glycerol 3-phosphate; Hydrogen Ion; Isodocosanoyl-CoA; Isotridecanoyl-CoA; LPA(i-13:0/0:0); NAD; NADH; PA(i-13:0/i-22:0); PG(i-13:0/i-22:0); PGP(i-13:0/i-22:0); Phosphate; Pyrophosphate; Water

## Reactions and transport
1. NADH + Dihydroxyacetone phosphate + Hydrogen Ion => NAD + Glycerol 3-phosphate; enzyme: Glycerol-3-phosphate dehydrogenase [NAD(+)], cytoplasmic (GPD1)
2. Isotridecanoyl-CoA + Glycerol 3-phosphate => Coenzyme A + LPA(i-13:0/0:0); enzyme: Glycerol-3-phosphate acyltransferase 1, mitochondrial (GPAM)
3. LPA(i-13:0/0:0) + Isodocosanoyl-CoA => Coenzyme A + PA(i-13:0/i-22:0); enzyme: 1-acyl-sn-glycerol-3-phosphate acyltransferase epsilon (AGPAT5)
4. Cytidine triphosphate + PA(i-13:0/i-22:0) => CDP-DG(i-13:0/i-22:0) + Pyrophosphate; enzyme: Phosphatidate cytidylyltransferase 2 (CDS2); EC 2.7.7.41
5. CDP-DG(i-13:0/i-22:0) + Glycerol 3-phosphate => Cytidine monophosphate + PGP(i-13:0/i-22:0); enzyme: CDP-diacylglycerol--glycerol-3-phosphate 3-phosphatidyltransferase, mitochondrial (PGS1); EC 2.7.8.5
6. Water + PGP(i-13:0/i-22:0) => PG(i-13:0/i-22:0) + Phosphate; enzyme: Phosphatidylglycerophosphatase and protein-tyrosine phosphatase 1 (PTPMT1)
7. CDP-DG(i-15:0/18:2(9Z,11Z)) + PG(i-13:0/i-22:0) => CL(i-13:0/i-22:0/i-15:0/18:2(9Z,11Z)) + Cytidine monophosphate; enzyme: Cardiolipin synthase (CRLS1)

## Linked pathways
Glycolysis via Dihydroxyacetone phosphate

## References
PMID 16678169, PMID 21173190, PMID 22409430, PMID 18238778, PMID 16460752, PMID 24549054, PMID 7772607, PMID 14702039, PMID 17974005